Arginine biosynthesis in Saccharomyces cerevisiae S288C
Subsystem of The Consensus Genome-Scale Metabolic Model of Yeast (hongzhonglu/digital_cell_course), a genome-scale metabolic model of Saccharomyces cerevisiae S288C. It holds 8 reactions and 7 genes.

reaction | equation | compartment | EC | gene rule | PMID
r_0115: acetylglutamate kinase | ATP + N-acetyl-L-glutamate → ADP + N-acetyl-L-gamma-glutamyl phosphate | mitochondrion | 1.2.1.38, 2.7.2.8 | ARG56 | -
r_0759: N-acetyl-g-glutamyl-phosphate reductase | H+ + N-acetyl-L-gamma-glutamyl phosphate + NADPH → 2-acetamido-5-oxopentanoate + NADP(+) + phosphate | mitochondrion | 1.2.1.38, 2.7.2.8 | ARG56 | -
r_0118: acteylornithine transaminase | 2-acetamido-5-oxopentanoate + L-glutamate → 2-oxoglutarate + N(2)-acetyl-L-ornithine | mitochondrion | 2.6.1.11 | ARG8 | -
r_0818: ornithine transacetylase | L-glutamate + N(2)-acetyl-L-ornithine → N-acetyl-L-glutamate + ornithine | mitochondrion | 2.3.1.1, 2.3.1.35 | ARG7 | -
r_0206: arginase | H2O + L-arginine → ornithine + urea | cytoplasm | 3.5.3.1 | CAR1 | -
r_0816: ornithine carbamoyltransferase | carbamoyl phosphate + ornithine → H+ + L-citrulline + phosphate | cytoplasm | 2.1.3.3 | ARG3 | -
r_0208: argininosuccinate synthase | ATP + L-aspartate + L-citrulline ⇌ (N(omega)-L-arginino)succinic acid + AMP + diphosphate + H+ | cytoplasm | 6.3.4.5 | ARG1 | 35347
r_0207: argininosuccinate lyase | (N(omega)-L-arginino)succinic acid ⇌ fumarate + L-arginine | cytoplasm | 4.3.2.1 | ARG4 | -